Transport, extracellular in Streptococcus intermedius B196
Subsystem of EMBL GEMs Streptococcus intermedius B196, a genome-scale metabolic model of Streptococcus intermedius B196. It holds 29 reactions and 8 genes.
The model file names no subsystems; reactions are grouped by the subsystem or pathway that their identifiers have in BiGG, VMH, KEGG or MetaCyc, so a group may be only a fragment of its pathway.

1. Acetoacetate transport via proton symport (ACACt2)
   Acetoacetate [extracellular space] + H+ [extracellular space] <=> Acetoacetate [cytosol] + H+ [cytosol]

2. Acetaldehyde reversible transport (ACALDt)
   Acetaldehyde [extracellular space] <=> Acetaldehyde [cytosol]
   Genes: none (spontaneous)

3. N-acetylneuraminate proton symport (ACNAMt2)
   N-Acetylneuraminate [extracellular space] + H+ [extracellular space] => N-Acetylneuraminate [cytosol] + H+ [cytosol]

4. Acetate reversible transport via proton symport (ACt2r)
   Acetate [extracellular space] + H+ [extracellular space] <=> Acetate [cytosol] + H+ [cytosol]

5. L arganine reversible transport via proton symport (ARGt2r)
   L-Arginine [extracellular space] + H+ [extracellular space] => L-Arginine [cytosol] + H+ [cytosol]
   Genes: WP_021002988.1

6. Butyrate transport via proton symport, reversible (BUTt2r)
   Butyrate (n-C4:0) [extracellular space] + H+ [extracellular space] <=> Butyrate (n-C4:0) [cytosol] + H+ [cytosol]

7. Benzoate transport (diffusion) (BZt)
   Benzoate [extracellular space] <=> Benzoate [cytosol]
   Genes: none (spontaneous)

8. CO2 transporter via diffusion (CO2t)
   CO2 [extracellular space] <=> CO2 [cytosol]
   Genes: none (spontaneous)

9. M-diaminopimelic acid ABC transport (DAPabc)
   ATP [cytosol] + H2O [cytosol] + Meso-2,6-Diaminoheptanedioate [extracellular space] => Meso-2,6-Diaminoheptanedioate [cytosol] + ADP [cytosol] + H+ [cytosol] + Phosphate [cytosol]

10. Deoxycytidine transport in via proton symport (DCYTt2)
   Deoxycytidine [extracellular space] + H+ [extracellular space] => Deoxycytidine [cytosol] + H+ [cytosol]

11. Deoxyguanosine transport in via proton symport (DGSNt2)
   Deoxyguanosine [extracellular space] + H+ [extracellular space] => Deoxyguanosine [cytosol] + H+ [cytosol]

12. D lactate transport via proton symport (D_LACt2)
   H+ [extracellular space] + D-Lactate [extracellular space] <=> H+ [cytosol] + D-Lactate [cytosol]

13. Ethanolamine transport via diffusion  extracellular (ETHAt)
   Ethanolamine [extracellular space] <=> Ethanolamine [cytosol]

14. Glycerol transport via channel (GLYCt)
   Glycerol [cytosol] <=> Glycerol [extracellular space]
   Genes: gla [WP_003070952_1]

15. Glycine reversible transport via proton symport (GLYt2r)
   Glycine [extracellular space] + H+ [extracellular space] <=> Glycine [cytosol] + H+ [cytosol]
   Genes: WP_021003085.1

16. Guanosine transport in via proton symport (GSNt2)
   Guanosine [extracellular space] + H+ [extracellular space] => Guanosine [cytosol] + H+ [cytosol]

17. Guanine reversible transport via proton symport (GUAt2r)
   Guanine [extracellular space] + H+ [extracellular space] => Guanine [cytosol] + H+ [cytosol]
   Genes: WP_021003115.1

18. H2O transport via diffusion (H2Ot)
   H2O [extracellular space] <=> H2O [cytosol]
   Genes: none (spontaneous)

19. H2St
   Hydrogen sulfide [extracellular space] <=> Hydrogen sulfide [cytosol]
   Genes: none (spontaneous)

20. Hypoxanthine reversible transport via proton symport (HXANt2r)
   H+ [extracellular space] + Hypoxanthine [extracellular space] => H+ [cytosol] + Hypoxanthine [cytosol]
   Genes: WP_021003115.1

21. L-idonate transport via proton symport, reversible (IDONt2r), EC 3.6.3
   H+ [extracellular space] + L-Idonate [extracellular space] <=> H+ [cytosol] + L-Idonate [cytosol]

22. Indole transport via proton symport, reversible (INDOLEt2r)
   H+ [extracellular space] + Indole [extracellular space] <=> H+ [cytosol] + Indole [cytosol]

23. Potassium reversible transport  via proton symport (Kt2r)
   H+ [extracellular space] + Potassium [extracellular space] => H+ [cytosol] + Potassium [cytosol]
   Genes: DQN42_RS01850 [WP_003073803_1] or WP_009569184.1

24. Sodium proton antiporter  HNA is 11 (NAt3_1)
   Sodium [cytosol] + H+ [extracellular space] => H+ [cytosol] + Sodium [extracellular space]
   Genes: WP_021002482.1

25. Sodium proton antiporter (H:NA is 1.5) (NAt3_15)
   2 Sodium [cytosol] + 3 H+ [extracellular space] => 3 H+ [cytosol] + 2 Sodium [extracellular space]
   Genes: WP_021002482.1

26. Ammonia reversible transport (NH4t)
   Ammonium [extracellular space] <=> Ammonium [cytosol]
   Genes: none (spontaneous)

27. O2 transport  diffusion (O2t)
   O2 [extracellular space] <=> O2 [cytosol]
   Genes: none (spontaneous)

28. Spermidine transport out via proton antiport (SPMDt3)
   Spermidine [cytosol] + H+ [extracellular space] => H+ [cytosol] + Spermidine [extracellular space]

29. Xanthine reversible transport (XANt)
   Xanthine [extracellular space] <=> Xanthine [cytosol]
   Genes: WP_021002727.1

Genes: WP_021002988.1, gla, WP_021003085.1, WP_021003115.1, DQN42_RS01850, WP_009569184.1, WP_021002482.1, WP_021002727.1